Heme synthesis in Streptococcus pneumoniae GA16531
Subsystem of AGORA2 Streptococcus pneumoniae GA16531, a genome-scale metabolic model of Streptococcus pneumoniae GA16531, version 2.01. It holds 7 reactions and 2 genes.

1. Ferrochelatase, Cytosol
   Fe2+ + Protoporphyrin -> 2 proton + Protoheme  (cytosol)
   Genes: SPAR40_RS08835

2. glutamate-1-semialdehyde aminotransferase, EC 5.4.3.8
   L-Glutamate 1-semialdehyde <-> 5-Amino-4-oxopentanoate  (cytosol)

3. Porphobilinogen Synthase, EC 4.2.1.24
   2 5-Amino-4-oxopentanoate -> 2 Water + proton + Porphobilinogen  (cytosol)

4. Hydroxymethylbilane Synthase, EC 2.5.1.61, 4.3.1.8
   Water + 4 Porphobilinogen -> Hydroxymethylbilane + 4 Ammonium  (cytosol)

5. Uroporphyrinogen-Iii Synthase, EC 4.2.1.75
   Hydroxymethylbilane -> Water + Uroporphyrinogen III  (cytosol)

6. Uroporphyrinogen Decarboxylase (Uroporphyrinogen Iii), EC 4.1.1.37
   4 proton + Uroporphyrinogen III -> 4 Carbon dioxide + Coproporphyrinogen III  (cytosol)

7. Coproporphyrinogen Oxidase (O2 Required), EC 1.3.3.3
   Coproporphyrinogen III + 2 proton + O2 -> 2 Carbon dioxide + 2 Water + Protoporphyrinogen IX  (cytosol)
   Genes: SPAR40_RS10475

Genes: SPAR40_RS10475, SPAR40_RS08835